One subsystem of AGORA 1.03 Listeria grayi DSM 20601, a genome-scale metabolic model of Listeria grayi DSM 20601: 4 reactions and 4 genes.

reaction | equation | compartment | EC | gene rule | PMID
Adenine Phosphoribosyltransferase | Adenine + 5-Phospho-alpha-D-ribose 1-diphosphate => AMP + Diphosphate | cytosol | 2.4.2.7, 2.4.2.8 | 525367.9.peg.363 | -
Guanine Phosphoribosyltransferase | Guanine + 5-Phospho-alpha-D-ribose 1-diphosphate => GMP + Diphosphate | cytosol | 2.4.2.22, 2.4.2.7, 2.4.2.8 | 525367.9.peg.2127 | -
Hypoxanthine Phosphoribosyltransferase (Hypoxanthine) | Hypoxanthine + 5-Phospho-alpha-D-ribose 1-diphosphate => IMP + Diphosphate | cytosol | 2.4.2.8 | 525367.9.peg.2127 | -
uracil phosphoribosyltransferase | 5-Phospho-alpha-D-ribose 1-diphosphate + uracil => Diphosphate + UMP | cytosol | 2.4.2.9 | 525367.9.peg.1053 or (525367.9.peg.1053 and 525367.9.peg.2183) | -

Subsystem: Nucleotide salvage pathway